Alkaloid biosynthesis I in Arabidopsis thaliana
Subsystem of AraGEM3 (AsaLap/PlantGEMs), a genome-scale metabolic model of Arabidopsis thaliana. It holds 3 reactions.

1. aspartate aminotransferase, cytoplasmic isozyme 2 / transaminase A (ASP4) (R00734_c), EC 2.6.1.57
   L-Tyrosine + 2-Oxoglutarate_c <-> 3-(4-Hydroxyphenyl)pyruvate + L-Glutamate_c  (cytosol)

2. 2,3-biphosphoglycerate-independent phosphoglycerate mutase family protein / phosphoglyceromutase family protein (R03341_c), EC 4.1.1.80
   3-(4-Hydroxyphenyl)pyruvate -> 4-Hydroxyphenylacetaldehyde + CO2_c  (cytosol)

3. tyrosine decarboxylase, putative (R00736_c), EC 4.1.1.28
   L-Tyrosine -> Tyramine + CO2_c  (cytosol)